Pathway: Starch and sucrose metabolism - Rhizobium etli CFN 42
KEGG pathway ret00500
Organism: Rhizobium etli CFN 42 (Prokaryotes > Bacteria > Alphaproteobacteria > Rhizobium)
Genes are placed on KEGG's reference pathway by orthology. The organism may not use every step.
Class: Metabolism > Carbohydrate metabolism

[Trehalose biosynthesis, D-glucose-1P => trehalose (module M00565, complete in this genome)]
1. D-Glucose 1-phosphate => ADP-glucose. ATP + D-Glucose 1-phosphate <=> Diphosphate + ADP-glucose (R00948, EC 2.7.7.27). Catalysed by glucose-1-phosphate adenylyltransferase: glgC (RHE_CH03595).
2. ADP-glucose => Amylose. ADP-glucose + Amylose <=> ADP + Amylose (R02421, EC 2.4.1.21). Catalysed by starch synthase: glgA (RHE_CH03596).
3. Amylose <=> Starch (R02110, EC 2.4.1.18). Catalysed by 1,4-alpha-glucan branching enzyme: RHE_PF00263, glgBch (RHE_CH03594), glgBf (RHE_PF00275).
4. Starch => Maltodextrin. Starch + n H2O <=> (n+1) Maltodextrin (R11261, EC 3.2.1.68). Catalysed by isoamylase: glgXe (RHE_PE00208).
5. Maltodextrin <=> 1-alpha-D-[(1->4)-alpha-D-Glucosyl](n-1)-alpha-D-glucopyranoside (R01824, EC 5.4.99.15). Catalysed by (1->4)-alpha-D-glucan 1-alpha-D-glucosylmutase: RHE_PE00008.
6. 1-alpha-D-[(1->4)-alpha-D-Glucosyl](n-1)-alpha-D-glucopyranoside => alpha,alpha-Trehalose. 1-alpha-D-[(1->4)-alpha-D-Glucosyl](n-1)-alpha-D-glucopyranoside + H2O <=> alpha,alpha-Trehalose + Maltodextrin (R11256, EC 3.2.1.141). Catalysed by maltooligosyltrehalose trehalohydrolase: RHE_CH03279.

[Glycogen degradation, glycogen => glucose-6P (module M00855, complete in this genome)]
1. Starch => D-Glucose 1-phosphate. Starch + Orthophosphate <=> Amylose + D-Glucose 1-phosphate (R02111, EC 2.4.1.1). Catalysed by glycogen phosphorylase: glgP (RHE_CH03593); 4-alpha-glucanotransferase: malQ (RHE_PF00262); glycogen debranching enzyme: glgXch (RHE_CH03598).
2. D-Glucose 1-phosphate <=> D-Glucose 6-phosphate (R08639, EC 5.4.2.2). Catalysed by phosphoglucomutase: pgm (RHE_CH03597).

[Further reactions]
* D-Glucose 1-phosphate => UDP-glucose. UTP + D-Glucose 1-phosphate <=> Diphosphate + UDP-glucose (R00289, EC 2.7.7.9). Catalysed by UTP--glucose-1-phosphate uridylyltransferase: exoN (RHE_CH03561).
* D-Glucose => D-Glucose 6-phosphate. ATP + D-Glucose <=> ADP + D-Glucose 6-phosphate (R00299, EC 2.7.1.2). Catalysed by glucokinase: glk (RHE_CH00172).
* D-Glucose 6-phosphate <=> D-Fructose 6-phosphate (R00771, EC 5.3.1.9). Catalysed by glucose-6-phosphate isomerase: pgi (RHE_CH00477).
* UDP-glucose + D-Glucose 6-phosphate => alpha,alpha'-Trehalose 6-phosphate. UDP-glucose + alpha-D-Glucose 6-phosphate <=> UDP + alpha,alpha'-Trehalose 6-phosphate (R02737, EC 2.4.1.15). Catalysed by trehalose 6-phosphate synthase: otsAch (RHE_CH00476), otsAa (RHE_PA00087).
* alpha,alpha'-Trehalose 6-phosphate => alpha,alpha-Trehalose. alpha,alpha'-Trehalose 6-phosphate + H2O <=> alpha,alpha-Trehalose + Orthophosphate (R02778, EC 3.1.3.12). Catalysed by trehalose 6-phosphate phosphatase: otsB (RHE_PC00228).
* alpha-Maltose 1-phosphate => Amylose. alpha-Maltose 1-phosphate + Amylose(n) <=> Orthophosphate + Amylose(n+2) (R09994, EC 2.4.99.16). Catalysed by starch synthase (maltosyl-transferring): RHE_PF00277.
* Cellobiose => D-Glucose. Cellobiose + H2O <=> 2 D-Glucose (R00306, EC 3.2.1.21). Catalysed by beta-glucosidase: bglSf (RHE_PF00473), RHE_PD00043; beta-glucosidase: bglSch (RHE_CH03640).
* Cellulose => Cellodextrin. Cellulose + H2O <=> Cellulose + Cellodextrin (R11307, EC 3.2.1.4). Catalysed by endoglucanase: RHE_CH00072, egl (RHE_CH00228).
* Cellodextrin => Cellobiose + D-Glucose. Cellodextrin + (n-2) H2O <=> (n-2) D-Glucose + Cellobiose (R02887, EC 3.2.1.21). Catalysed by beta-glucosidase: bglSf, RHE_PD00043; beta-glucosidase: bglSch.
* Cellodextrin <=> Cellobiose (R11308, EC 3.2.1.4). Catalysed by endoglucanase: RHE_CH00072, egl.
* Starch => D-Glucose. Starch + H2O <=> D-Glucose + Starch (R01790, EC 3.2.1.3). Catalysed by glucoamylase: RHE_PF00442.
* Starch <=> Dextrin + Maltose (R02112, EC 3.2.1.1). Catalysed by maltose alpha-D-glucosyltransferase / alpha-amylase: RHE_PF00276, RHE_CH02260.
* Maltose => D-Glucose. Maltose + H2O <=> 2 D-Glucose (R00028, EC 3.2.1.20). Catalysed by alpha-glucosidase: RHE_CH03095, aglA (RHE_CH00699).
* Maltose <=> alpha,alpha-Trehalose (R01557, EC 5.4.99.16). Catalysed by maltose alpha-D-glucosyltransferase / alpha-amylase: RHE_PF00276, RHE_CH02260.
* Maltose => D-Glucose + Amylose. Amylose + n D-Glucose <=> n Maltose (R05196, EC 2.4.1.25). Catalysed by 4-alpha-glucanotransferase: malQ.
* Dextrin => D-Glucose. Dextrin + H2O <=> D-Glucose + Dextrin (R01791, EC 3.2.1.10, 3.2.1.3). Catalysed by glucoamylase: RHE_PF00442; oligo-1,6-glucosidase: malL (RHE_CH03282).
* Maltodextrin => Maltose. Maltodextrin + H2O <=> Maltose (R11262, EC 3.2.1.1). Catalysed by maltose alpha-D-glucosyltransferase / alpha-amylase: RHE_PF00276, RHE_CH02260.
* Sucrose => D-Glucose + D-Fructose. Sucrose + H2O <=> D-Fructose + D-Glucose (R00801, EC 3.2.1.10, 3.2.1.20, 3.2.1.26). Catalysed by oligo-1,6-glucosidase: malL; alpha-glucosidase: RHE_CH03095, aglA; beta-fructofuranosidase: RHE_PE00354, cscA (RHE_PF00050).
* D-Fructose => D-Fructose 6-phosphate. ATP + D-Fructose <=> ADP + D-Fructose 6-phosphate (R00760, EC 2.7.1.4). Catalysed by fructokinase: frk (RHE_CH00475).
* Sucrose 6-phosphate => D-Fructose + D-Glucose 6-phosphate. Sucrose 6-phosphate + H2O <=> D-Fructose + D-Glucose 6-phosphate (R03921, EC 3.2.1.26). Catalysed by beta-fructofuranosidase: RHE_PE00354, cscA.
* Isomaltose => D-Glucose. Isomaltose + H2O <=> alpha-D-Glucose + D-Glucose (R01718, EC 3.2.1.10). Catalysed by oligo-1,6-glucosidase: malL.
* UDP-glucose => Cellulose. UDP-glucose + Cellulose <=> UDP + Cellulose (R02889, EC 2.4.1.12). Catalysed by cellulose synthase (UDP-forming): celA (RHE_CH01542).
* beta-D-Glucoside => D-Glucose. beta-D-Glucoside + H2O <=> D-Glucose + ROH (R03527, EC 3.2.1.21). Catalysed by beta-glucosidase: bglSf, RHE_PD00043; beta-glucosidase: bglSch.

[Modules complete in this genome]
* Trehalose biosynthesis, D-glucose-1P => trehalose (M00565)
* Glycogen degradation, glycogen => glucose-6P (M00855)
* Glycogen biosynthesis, glucose-1P => glycogen/starch (M00854)
